Citrate cycle (TCA cycle) in Lactiplantibacillus plantarum ZJ316
Subsystem of 1284663.3 (emmamglass/Bacterial_Pathogens_GENRE_Database), a genome-scale metabolic model of Lactiplantibacillus plantarum ZJ316. It holds 3 reactions and 10 genes.
The model file names no subsystems; reactions are grouped by the subsystem or pathway that their identifiers have in BiGG, VMH, KEGG or MetaCyc, so a group may be only a fragment of its pathway.
The model names genes by KEGG entries, such as lpl:lp_3491. These are probably homologs, not this organism's own genes.

1. Complex_II (rxn30643_c), EC 1.3.5.1
   Succinate + Q <-> Fumarate + QH2  (cytosol)
   Genes: lpl:lp_3491 or fpra:CG447_11730 or lpx:ASU28_14005 or lpd:AYR62_15150 or lpt:zj316_1149 or lpt:zj316_0430 or lpt:zj316_2982 or crn:CAR_c23730

2. Fumarate Hydratase (rxn33856_c), EC 4.2.1.2
   L-Malate <-> H2O + Fumarate  (cytosol)
   Genes: lpt:zj316_1148

3. Pyruvic Carboxylase (rxn28116_c), EC 6.4.1.1
   ATP + Pyruvate + H2CO3 -> ADP + Phosphate + Oxaloacetate + H+  (cytosol)
   Genes: lpt:zj316_2137

Genes: lpl:lp_3491, fpra:CG447_11730, lpx:ASU28_14005, lpd:AYR62_15150, lpt:zj316_1149, lpt:zj316_0430, lpt:zj316_2982, crn:CAR_c23730, lpt:zj316_2137, lpt:zj316_1148